Fructose and mannose metabolism in Gardnerella vaginalis
Subsystem of 2702.333 (emmamglass/Gardnerella_Pangenome), a genome-scale metabolic model of Gardnerella vaginalis. It holds 4 reactions and 4 genes.
The model file names no subsystems; reactions are grouped by the subsystem or pathway that their identifiers have in BiGG, VMH, KEGG or MetaCyc, so a group may be only a fragment of its pathway.
Gene identifiers with a prefix, such as gva:HMPREF0424_0462, appear to be sequence matches in KEGG and can belong to other species.

- ATP + D-Fructose ⇌ 6-O-phosphonato-beta-D-fructofuranose + ADP + H+ in the cytosol. ATP:D-fructose 6-phosphotransferase (EC 2.7.1.1, 2.7.1.4), encoded by gva:HMPREF0424_0462.
- D-Mannitol + Protein N-pros-phosphohistidine ⇌ 1-O-phosphonato-D-mannitol + Protein histidine in the cytosol. Protein-N(pai)-phosphohistidine:sugar N(pai)-phosphotransferase (EC 2.7.1.69), encoded by dat:HRM2_08670.
- D-Mannose1-phosphate ⇌ D-mannose-6-phosphate in the cytosol. D-Mannose 6-phosphate 1,6-phosphomutase (EC 5.4.2.8), encoded by fsl:EJO69_03760.
- D-fructose-1-phosphate ⇌ D-Glyceraldehyde + Glycerone-phosphate in the cytosol. D-Fructose 1-phosphate D-glyceraldehyde-3-phosphate-lyase (EC 4.1.2.13), encoded by gva:HMPREF0424_0114.